Pseudomonas putida KT2440 merged with RP_model_1_4 (brsynth/rptools): seed:Purine conversions/Adenine to AMP
Organism: Pseudomonas putida KT2440
29 reactions and 14 genes.

1. R28766662, EC 2.7.4.3
   AMP + ATP <-> 2 ADP  (cytoplasm)
   Genes: KAD_PSEPK

2. R40B289AD, EC 3.1.3.5
   H2O + XMP -> xanthosine + phosphate  (periplasmic space)
   Genes: Q88N04_PSEPK

3. R432859D4, EC 3.1.3.5
   GMP + H2O -> guanosine + phosphate  (periplasmic space)
   Genes: Q88N04_PSEPK

4. R4F682028, EC 3.1.3.5, 3.1.3.99
   IMP + H2O -> inosine + phosphate  (periplasmic space)
   Genes: Q88N04_PSEPK

5. R7E2E7140, EC 3.1.3.5
   AMP + H2O -> adenosine + phosphate  (periplasmic space)
   Genes: Q88N04_PSEPK

6. R815BFA1D, EC 2.7.4.12, 2.7.4.13, 2.7.4.8
   ATP + dGMP <-> dGDP + ADP  (cytoplasm)
   Genes: KGUA_PSEPK

7. R85F605B7, EC 3.1.3.5, 3.1.3.89
   H2O + dAMP -> 2'-deoxyadenosine + phosphate  (periplasmic space)
   Genes: Q88N04_PSEPK

8. R896353BD, EC 4.3.2.2
   AMP + fumarate <-> N(6)-(1,2-dicarboxylatoethyl)-AMP(4-)  (cytoplasm)
   Genes: Q88FR7_PSEPK

9. R96A43781, EC 3.1.3.5, 3.1.3.89
   H2O + dGMP -> 2'-deoxyguanosine + phosphate  (cytoplasm)
   Genes: SURE_PSEPK

10. RC16F2CB0, EC 3.1.3.5
   AMP + H2O -> adenosine + phosphate  (cytoplasm)
   Genes: SURE_PSEPK

11. RC2D8CC50, EC 2.7.4.6
   ATP + GDP <-> GTP + ADP  (cytoplasm)
   Genes: NDK_PSEPK

12. RCB51EE07, EC 2.4.2.7, 2.4.2.8
   adenine + 5-phospho-alpha-D-ribose 1-diphosphate -> diphosphate + AMP  (cytoplasm)
   Genes: APT_PSEPK

13. RD1F58F26, EC 2.7.4.11, 2.7.4.13, 2.7.4.3
   dADP + ADP <-> ATP + dAMP  (cytoplasm)
   Genes: KAD_PSEPK

14. R797FEAF7, EC 3.1.3.5, 3.1.3.89
   H2O + dAMP -> 2'-deoxyadenosine + phosphate  (cytoplasm)
   Genes: SURE_PSEPK

15. R4BA51054, EC 3.5.4.4
   H(+) + H2O + 2'-deoxyadenosine -> NH4(+) + 2'-deoxyinosine  (cytoplasm)
   Genes: ADE_PSEPK

16. RF6B64CF0, EC 3.1.3.5, 3.1.3.89
   H2O + dGMP -> 2'-deoxyguanosine + phosphate  (periplasmic space)
   Genes: Q88N04_PSEPK

17. R36C11FB5, EC 2.4.2.22, 2.4.2.7, 2.4.2.8
   guanine + 5-phospho-alpha-D-ribose 1-diphosphate -> diphosphate + GMP  (cytoplasm)
   Genes: Q88PV1_PSEPK

18. R455A49C3, EC 2.7.4.8
   GMP + ATP <-> GDP + ADP  (cytoplasm)
   Genes: KGUA_PSEPK

19. RA22B3905, EC 3.1.3.5
   GMP + H2O -> guanosine + phosphate  (cytoplasm)
   Genes: SURE_PSEPK

20. R8927361F, EC 3.2.2.1, 3.2.2.8
   H2O + guanosine -> D-ribose + guanine  (cytoplasm)
   Genes: Q88K32_PSEPK

21. R77447400, EC 3.5.4.3
   H(+) + H2O + guanine -> NH4(+) + xanthine  (cytoplasm)
   Genes: Q88F18_PSEPK

22. R5714A26, EC 2.4.2.8
   hypoxanthine + 5-phospho-alpha-D-ribose 1-diphosphate -> diphosphate + IMP  (cytoplasm)
   Genes: Q88PV1_PSEPK

23. R66288949, EC 1.1.1.205
   IMP + H2O + NAD(+) -> H(+) + NADH + XMP  (cytoplasm)
   Genes: Q88P22_PSEPK

24. RE1876561, EC 6.3.5.2
   H2O + XMP + ATP + L-glutamine -> 2 H(+) + diphosphate + GMP + AMP + L-glutamate  (cytoplasm)
   Genes: GUAA_PSEPK

25. RE502D1FD, EC 3.1.3.5
   H2O + XMP -> xanthosine + phosphate  (cytoplasm)
   Genes: SURE_PSEPK

26. R86A29F14, EC 3.2.2.1
   H2O + xanthosine -> xanthine + D-ribose  (cytoplasm)
   Genes: Q88K32_PSEPK

27. R75E08CB8, EC 6.3.4.4
   IMP + L-aspartate + GTP -> 2 H(+) + GDP + N(6)-(1,2-dicarboxylatoethyl)-AMP(4-) + phosphate  (cytoplasm)
   Genes: PURA_PSEPK

28. R8796A875, EC 3.1.3.5, 3.1.3.99
   IMP + H2O -> inosine + phosphate  (cytoplasm)
   Genes: SURE_PSEPK

29. RF9CBCBAA, EC 3.2.2.1, 3.2.2.2, 3.2.2.8
   H2O + inosine -> hypoxanthine + D-ribose  (cytoplasm)
   Genes: Q88K32_PSEPK

Genes: KAD_PSEPK, Q88PV1_PSEPK, Q88N04_PSEPK, KGUA_PSEPK, ADE_PSEPK, Q88P22_PSEPK, PURA_PSEPK, Q88F18_PSEPK, SURE_PSEPK, Q88K32_PSEPK, Q88FR7_PSEPK, NDK_PSEPK, APT_PSEPK, GUAA_PSEPK